Pathway: Lipoic acid metabolism - Pandoraea pnomenusa DSM 16536
KEGG pathway ppnm00785
Organism: Pandoraea pnomenusa DSM 16536 (Prokaryotes > Bacteria > Betaproteobacteria > Pandoraea)
Genes are placed on KEGG's reference pathway by orthology. The organism may not use every step.
Class: Metabolism > Metabolism of cofactors and vitamins

Pyruvate oxidation, pyruvate => acetyl-CoA (module M00307, complete in this genome)
1) Pyruvate + Thiamin diphosphate => 2-(alpha-Hydroxyethyl)thiamine diphosphate. Pyruvate + Thiamin diphosphate <=> 2-(alpha-Hydroxyethyl)thiamine diphosphate + CO2 (R00014, EC 1.2.4.1). Catalysed by pyruvate dehydrogenase E1 component: aceE (LV28_10350), aceE (LV28_24410).
2) 2-(alpha-Hydroxyethyl)thiamine diphosphate + Enzyme N6-(lipoyl)lysine <=> [Dihydrolipoyllysine-residue acetyltransferase] S-acetyldihydrolipoyllysine + Thiamin diphosphate (R03270, EC 1.2.4.1). Catalysed by pyruvate dehydrogenase E1 component: aceE.
3) [Dihydrolipoyllysine-residue acetyltransferase] S-acetyldihydrolipoyllysine => Acetyl-CoA + Enzyme N6-(dihydrolipoyl)lysine. Acetyl-CoA + Enzyme N6-(dihydrolipoyl)lysine <=> CoA + [Dihydrolipoyllysine-residue acetyltransferase] S-acetyldihydrolipoyllysine (R02569, EC 2.3.1.12). Catalysed by pyruvate dehydrogenase E2 component (dihydrolipoyllysine-residue acetyltransferase): LV28_24415.
  Alternative to steps 1-3: Pyruvate => Acetyl-CoA. Pyruvate + CoA + NAD+ <=> Acetyl-CoA + CO2 + NADH + H+ (R00209, EC 1.2.1.104). Catalysed by pyruvate dehydrogenase E1 component: aceE; dihydrolipoyl dehydrogenase: LV28_04075, LV28_24425; pyruvate dehydrogenase E2 component (dihydrolipoyllysine-residue acetyltransferase): LV28_24415.
4) Enzyme N6-(dihydrolipoyl)lysine <=> Enzyme N6-(lipoyl)lysine. Enzyme N6-(dihydrolipoyl)lysine + NAD+ <=> Enzyme N6-(lipoyl)lysine + NADH + H+ (R07618, EC 1.8.1.4). Catalysed by dihydrolipoyl dehydrogenase: LV28_04075, LV28_24425.

Lipoic acid biosynthesis, plants and bacteria, octanoyl-ACP => dihydrolipoyl-E2/H (module M00881, complete in this genome)
1) Octanoyl-[acp] => [Lipoyl-carrier protein E2]-N6-octanoyl-L-lysine. Octanoyl-[acp] + Lipoyl-carrier protein E2 <=> [Lipoyl-carrier protein E2]-N6-octanoyl-L-lysine + Acyl-carrier protein (R12427, EC 2.3.1.181). Catalysed by lipoyl(octanoyl) transferase: LV28_16640.
2) [Lipoyl-carrier protein E2]-N6-octanoyl-L-lysine => Enzyme N6-(dihydrolipoyl)lysine. [Lipoyl-carrier protein E2]-N6-octanoyl-L-lysine + [Fe-S] cluster scaffold protein carrying a [4Fe-4S]2+ cluster + 2 S-Adenosyl-L-methionine + 2 Reduced [2Fe-2S] ferredoxin + 8 H+ <=> Enzyme N6-(dihydrolipoyl)lysine + [Fe-S] cluster scaffold protein + 2 Hydrogen sulfide + 4 Fe2+ + 2 L-Methionine + 2 5'-Deoxyadenosine + 2 Oxidized [2Fe-2S] ferredoxin (R12423, EC 2.8.1.8). Catalysed by lipoyl synthase: LV28_16645.
3) From the substrate of step 1: Octanoyl-[acp] => [Glycine cleavage system H]-N6-octanoyl-L-lysine. Octanoyl-[acp] + Glycine cleavage system H <=> [Glycine cleavage system H]-N6-octanoyl-L-lysine + Acyl-carrier protein (R12428, EC 2.3.1.181). Catalysed by lipoyl(octanoyl) transferase: LV28_16640.
4) [Glycine cleavage system H]-N6-octanoyl-L-lysine => Dihydrolipoylprotein. [Glycine cleavage system H]-N6-octanoyl-L-lysine + [Fe-S] cluster scaffold protein carrying a [4Fe-4S]2+ cluster + 2 S-Adenosyl-L-methionine + 2 Reduced [2Fe-2S] ferredoxin + 8 H+ <=> Dihydrolipoylprotein + [Fe-S] cluster scaffold protein + 2 Hydrogen sulfide + 4 Fe2+ + 2 L-Methionine + 2 5'-Deoxyadenosine + 2 Oxidized [2Fe-2S] ferredoxin (R12424, EC 2.8.1.8). Catalysed by lipoyl synthase: LV28_16645.

Glycine cleavage system (module M00621, complete in this genome)
1) Glycine + Lipoylprotein <=> [Protein]-S8-aminomethyldihydrolipoyllysine + CO2 (R03425, EC 1.4.4.2). Catalysed by glycine cleavage system P protein (glycine dehydrogenase): LV28_13735.
2) [Protein]-S8-aminomethyldihydrolipoyllysine + Tetrahydrofolate <=> Dihydrolipoylprotein + 5,10-Methylenetetrahydrofolate + Ammonia (R04125, EC 2.1.2.10). Catalysed by glycine cleavage system T protein (aminomethyltransferase): LV28_13745.
3) Dihydrolipoylprotein <=> Lipoylprotein. Dihydrolipoylprotein + NAD+ <=> Lipoylprotein + NADH + H+ (R03815, EC 1.8.1.4). Catalysed by dihydrolipoyl dehydrogenase: LV28_04075, LV28_24425.
4) From the substrate of step 2: Glycine + Tetrahydrofolate => Ammonia + 5,10-Methylenetetrahydrofolate. Glycine + Tetrahydrofolate + NAD+ <=> 5,10-Methylenetetrahydrofolate + Ammonia + CO2 + NADH + H+ (R01221, EC 1.4.1.27). Catalysed by glycine cleavage system P protein (glycine dehydrogenase): LV28_13735; dihydrolipoyl dehydrogenase: LV28_04075, LV28_24425; glycine cleavage system T protein (aminomethyltransferase): LV28_13745; glycine cleavage system H protein: LV28_13740.

Further reactions
  2-Oxoglutarate + Thiamin diphosphate => 3-Carboxy-1-hydroxypropyl-ThPP. 2-Oxoglutarate + Thiamin diphosphate <=> 3-Carboxy-1-hydroxypropyl-ThPP + CO2 (R00621, EC 1.2.4.2). Catalysed by 2-oxoglutarate dehydrogenase E1 component: sucA (LV28_04085).
  3-Carboxy-1-hydroxypropyl-ThPP + Enzyme N6-(lipoyl)lysine <=> [Dihydrolipoyllysine-residue succinyltransferase] S-succinyldihydrolipoyllysine + Thiamin diphosphate (R03316, EC 1.2.4.2). Catalysed by 2-oxoglutarate dehydrogenase E1 component: sucA.
  [Dihydrolipoyllysine-residue succinyltransferase] S-glutaryldihydrolipoyllysine => Enzyme N6-(dihydrolipoyl)lysine + Glutaryl-CoA. Glutaryl-CoA + Enzyme N6-(dihydrolipoyl)lysine <=> CoA + [Dihydrolipoyllysine-residue succinyltransferase] S-glutaryldihydrolipoyllysine (R02571, EC 2.3.1.61). Catalysed by 2-oxoglutarate dehydrogenase E2 component (dihydrolipoamide succinyltransferase): LV28_04080.
  [Dihydrolipoyllysine-residue succinyltransferase] S-succinyldihydrolipoyllysine => Succinyl-CoA + Enzyme N6-(dihydrolipoyl)lysine. Succinyl-CoA + Enzyme N6-(dihydrolipoyl)lysine <=> CoA + [Dihydrolipoyllysine-residue succinyltransferase] S-succinyldihydrolipoyllysine (R02570, EC 2.3.1.61). Catalysed by 2-oxoglutarate dehydrogenase E2 component (dihydrolipoamide succinyltransferase): LV28_04080.

Modules complete in this genome
  Glycine cleavage system (M00621)
  Pyruvate oxidation, pyruvate => acetyl-CoA (M00307)
  Lipoic acid biosynthesis, plants and bacteria, octanoyl-ACP => dihydrolipoyl-E2/H (M00881)
